One subsystem of AGORA2 Escherichia coli KTE3, a genome-scale metabolic model of Escherichia coli KTE3, version 2.01: 570 reactions and 115 genes.

reaction | equation | compartment | EC | gene rule | PMID
Demand for ATP, Cytosolic | ATP + H2O => ADP + H+ + phosphate | cytosol | - | - | -
DNA replication | => DNA replication | cytosol | - | (WAU_RS0123990 or WP_001276104.1 or WAU_RS23080 or WAU_RS00150) and WAU_RS00875 and unknown gene and WAU_RS17705 and WAU_RS19710 and WAU_RS08920 and (WAU_RS02075 or WP_001298010.1) and unknown gene and (WP_000918851.1 or WAU_RS05165 or WP_000842456.1) and WAU_RS05430 and WAU_RS02065 and unknown genes and WAU_RS05345 and WAU_RS18380 and (WAU_RS14090 or WP_001304419.1) and WAU_RS15425 and unknown gene and (WAU_RS09840 or WP_001513874.1) and unknown gene and (WP_000059111.1 or WAU_RS02060) and WAU_RS01540 and unknown gene | -
Protein biosynthesis | => Protein biosynthesis | cytosol | - | WAU_RS04100 and WAU_RS04075 and WAU_RS04105 and WAU_RS00605 and WAU_RS08025 and WAU_RS12415 and WAU_RS20500 and WAU_RS04045 and WAU_RS04080 and WAU_RS03715 and WAU_RS02400 and WAU_RS16325 and WAU_RS11665 and WAU_RS19690 and WAU_RS04005 and WAU_RS15475 and WAU_RS21985 and WAU_RS04055 and WAU_RS04740 and WAU_RS08975 and WAU_RS04640 and WAU_RS04060 and WAU_RS04070 and WAU_RS04065 and WAU_RS04040 and (WAU_RS19190 or WAU_RS04115) and WAU_RS04010 and WAU_RS12405 and WAU_RS04035 and WAU_RS04020 and WAU_RS04635 and WAU_RS02405 and WAU_RS05170 and WAU_RS04455 and WAU_RS04085 and WAU_RS21995 and WAU_RS02760 and WAU_RS04015 and WAU_RS04025 and WAU_RS12395 and WAU_RS04090 and WAU_RS04130 and unknown gene and WAU_RS03905 and WAU_RS04095 and WAU_RS19785 and WAU_RS04120 and (WAU_RS22685 or WAU_RS06695) and WAU_RS04050 and WAU_RS04030 and WAU_RS04125 and WAU_RS12400 and WAU_RS00600 and WAU_RS08040 and WAU_RS21980 and WAU_RS04140 and unknown gene and WAU_RS12795 and WAU_RS04450 and WAU_RS21700 and (WP_000004421.1 or WAU_RS04175) and WAU_RS00610 and WAU_RS10415 and WAU_RS08490 and unknown gene and WAU_RS03900 and WAU_RS11715 and WAU_RS02055 and WAU_RS17695 and WAU_RS12410 and (WAU_RS00870 or WAU_RS19185) and WAU_RS16155 and WAU_RS18095 and WAU_RS20510 and unknown gene and WAU_RS07770 and WAU_RS02755 | -
RNA transcription | => RNA transcription | cytosol | - | (WP_000437380.1 or WAU_RS05160) and WAU_RS00595 and WAU_RS09395 and WAU_RS04135 and WAU_RS05210 and WAU_RS08035 and (WP_000239730.1 or WAU_RS02050) and (WAU_RS04720 or WP_001031057.1) and WAU_RS00590 and unknown genes and WAU_RS08255 and unknown gene | -
Boundary reactions, cytosol, leaves the system: 4-Hydroxy-benzyl alcohol; 5-deoxyribose; 5-Methylthio-D-ribose; S-Adenosyl-4-methylthio-2-oxobutanoate; glycolaldehyde; Hydroquinone; Sodium; Biotin; 5-Deoxyadenosine; glycine betaine; KDO(2)-lipid IV(A) with laurate; [ThiS protein].
Boundary reactions, cytosol, both ways: 4,5-dihydroxy-2,3-pentanedione; Produced biomass; 5,6-Dimethylbenzimidazole; Sulfur; Thiocarboxy-[ThiS protein].
Boundary reactions, extracellular space, both ways: 1,5-Diaminopentane; 1-hydroxy S-ibuprofen; 1-hydroxy S-ibuprofen-glucuronide; 1-OH-midazolam-glucuronide; 1-OH-midazolam; 2-Dehydro-3-deoxy-D-gluconate; 2-Demethylmenaquinone 8; 2-hydroxy-atorvastatin-acid / ortho-hydroxy-atorvastatin acid; 2-hydroxy-atorvastatin-acyl-glucuronide; 2-hydroxy-atorvastatin-lactone / ortho-hydroxy-atorvastatin lactone; 2-hydroxy-atorvastatin-lactone-glucuronide; 2-hydroxy-S-ibuprofen; 2-hydroxy S-ibuprofen-glucuronide; 2-Oxobutanoate; 2-Hydroxycarbamazepine; 2-Hydroxy Carbamazepine Glucuronide; 2-Hydroxymetronidazole; 2-Hydroxymetronidazole Glucuronide; L-dopa; 3-hydroxy S-ibuprofen; 3-hydroxy S-ibuprofen-glucuronide; 3-methoxy-acetaminophen; 3-Hydroxycarbamazepine; 3-Hydroxy Carbamazepine Glucuronide; 3-Hydroxydesloratadine; 3-Hydroxydesloratadine Glucuronide; 3-Hydroxy N-Desethylamiodarone (3-Hydroxy_MDEA) (M8); 3-Hydroxy N-Desethylamiodarone Glucuronide (3-Hydroxy_MDEA_Glc) (M15); 3-Hydroxymorphinan; 3-Hydroxymorphinan O-Glucuronide; 4-Aminobutanoate; 4-Aminobenzoate; 4-Dehydroxytempol; 4-Dehydroxytempol 1-O-Glucuronide; 4-OH-midazolam-glucuronide; 4-Hydroxydiclofenac; 4-Hydroxydiclofenac Glucuronide; 4-Hydroxybenzyl Ketoprofen; 4-Hydroxybenzyl Ketoprofen Glucuronide; 4-Hydroxy Levamisole (M1); 4-Hydroxy Levamisole Glucuronide; 4-Hydroxymethamphetamine; 4-Hydroxymethamphetamine Glucuronide; 4-Hydroxypropanolol; 4-Hydroxypropranolol Glucuronide; 4-Hydroxytriazolam; 4-Hydroxy Triazolam Glucuronide; 4-Hydroxyvoriconazole; 4-Hydroxyvoriconazole Glucuronide; 4-OH-midazolam; 5-Aminosalicylic Acid (Mesalamine); 5-Fluorouracil; 5-Methyltetrahydrofolate; 5-Hydroxy-Sulfapyridine; 5-Hydroxy-Sulfapyridine-O-Glucuronide; 5-hydroxy-fluvastatin; 5-hydroxy-fluvastatin-glucuronide; 6-beta-OH-gliclazide; 6-beta-OH-gliclazide-glucuronide; 6-hydroxy-fluvastatin; 6-hydroxy-fluvastatin-glucuronide; 7-beta-OH-gliclazide; 7-beta-OH-gliclazide-glucuronide; 7-Dehydrochenodeoxycholate; 3alpha,12alpha-Dihydroxy-7-oxo-5beta-cholanate; 7-hydroxy-Efavirenz; 7-hydroxy-Efavirenz Glucuronide; 8,14-Dihydroxyefavirenz; 8,14-Dihydroxyefavirenz Glucuronide; 8-hydroxy-Efavirenz; 8-hydroxy-Efavirenz Glucuronide; chenodeoxycholate; L-cysteate(1-); N-Hydroxylated Phenacetin; N-Hydroxylated Phenacetin Glucuronide; R-6-Hydroxywarfarin; R-6-Hydroxywarfarin Glucuronate; R-7-Hydroxywarfarin; R-7-Hydroxy Warfarin Glucuronate; R-8-Hydroxywarfarin; R-8-Hydroxywarfarin Glucuronate; S-4-Hydroxywarfarin; S-4-Hydroxywarfarin Glucuronate; S-6-Hydroxywarfarin; S-6-Hydroxywarfarin Glucuronate; Acetate; N-Acetyl-5-Aminosalicylic Acid; Acetyl 4-Aminobenzoylglycine; Acetyl 4-Aminobenzoylglycine Glucuronide; Acetoacetate; Acetaldehyde; N-acetyl-D-glucosamine; N-Acetylisoniazid; acetaminophen/ paracetamol; Acetaminophen Glucuronide; Acetaminophen glucuronide; Adenosine; Adenosylcobalamin; 2-Oxoglutarate; D-alanine; L-alanine; L-alanyl-L-aspartate; L-alanyl-L-glutamine; L-alanyl-L-glutamate; L-alanylglycine; L-alanyl-L-histidine; L-alanyl-L-leucine; L-alanyl-L-threonine; Allantoin; 4-Hydroxyalprazolam; 4-Hydroxyalprazolam Glucuronide; Alpha-Hydroxyalprazolam; Alpha-Hydroxyalprazolam Glucuronide; Desmethylalfentanil (AM14); Desmethylalfentanil Glucuronide (AM14 Glucuronide); AM1c (cyclosporine); AM1c-glucuronide (cyclosporine); N-(4-Hydroxyphenyl)Propanamide (AM5); N-(4-Hydroxyphenyl)Propanamide Glucuronide (AM5 Glucuronide); Desmethylnoralfentanil (AM6); Desmethylnoralfentanil Glucuronide (AM6 Glucuronide); Amiodarone; Carboxylamiodarone (M12); Carboxylamiodarone Glucuronide (M19); Amiodarone Glucuronide (M16); 4-Aminobenzoylglycine; 4-Aminobenzoylglycine Glucuronide; Oxidation Product Of M3 M6; Amantadine M6 Glucuronide; L-arabinose; Arbutin; L-arginine; L-asparagine; L-aspartate; atorvastatin-acid; atorvastatin-acyl-glucuronide / G2; atorvastatin-ether-glucuronide -G1; atorvastatin-lactone; atorvastatin-lactone-ether-glucuronide / G3; (Bis-(P-Hydroxyphenyl)-Pyridyl-2-Methane; Bis-(P-Hydroxy-Phenyl)-Pyridyl-2-Methane Glucuronide; BILR 355; BILR M10; BILR M12; BILR M14; BILR M15; BILR M16; BILR M7; Bosentan; Bosentan Glucuronide.
Boundary reactions, extracellular space, both ways: Biotin; Butyrate; butanesulfonate; benzoate; Benzoic Acid Glucuronide; Benzamide; calcium(2+); S-carboxy ibuprofen; S-carboxy ibuprofen glucuronide; Cob(I)alamin; Cob(II)alamin; Carbamazepine; Carbamazepine Glucuronide; Cadmium; CD6168; CD6168 Glucuronide; cellobiose; L-cysteinylglycine; Chloramphenicol; Chloramphenicol 3-Glucuronide; Choline; Cholate; Citrate; Chloride; Celecoxib; Carboxycelecoxib; Carboxycelecoxib Glucuronide; Celecoxib Glucuronide; Clopidogrel Carboxylic Acid; Clopidogrel Acyl-Beta-D-Glucuronide; Carbon dioxide; Co2+; L-Carnitine; cerivastatin-M1; cerivastatin-M23; cytosine; crotonobetaine; Cu2+; cerivastatin-M1-glucuronide; cerivastatin-M23-glucuronide; Cytidine; Deaminated Amiodarone (M5); Deaminated Amiodarone Glucuronide (M14); 2-deoxyadenosine; Diclofenac; Diclofenac Acyl Glucuronide; Deoxycytidine; Di-N-Desethylamiodarone (DDEA); Di-N-Desethylamiodarone Glucuronide Conjugate (DDEA_Glc); Desmethylastemizole; Desmethylastemozole Glucuronide; Gemcitabine; 2,2-Difluorodeoxyuridine; glycochenodeoxycholate; Deoxyguanosine; 5,6-Dihydro-5-fluorouracil; Digoxin; Digoxin 16-Glucuronide; Deoxyinosine; Deleobuvir; Deleobuvir Glucuronide; Dimethylamine; Dimethyl sulfide; Dimethyl sulfoxide; 5-O-Desmethyl Donepezil; 6-O-Desmethyldonepezil; Donepezil Metabolite M11; Donepezil Metabolite M12; Donepezil Metabolite M13; Donepezil Metabolite M14; Donepezil Metabolite M9; Etravarine Dihydroxylated (M4, M5, M6); Etravarine Dihydroxylated Glucuronide; Dihydroxyvoriconazole; Dihydroxyvoriconazole Glucuronide; Dopamine; 2-deoxy-D-ribose; Deoxyuridine; Dextrorphan; Dextrorphan O-Glucuronide; Efavirenz; Efavirenz Glucuronide; Eltrombopag; Eltrombopag Glucuronide (M2); Eltrombopag M3 (Glucuronide Conjugate); Eltrombopag M4 (Glucuronide Conjugate); Estradiol c; 17beta-estradiol 3-glucosiduronic acid; Estriol c; 16-Glucuronide-estriol; Estrone cytosol; estrone 3-glucosiduronic acid; Ethanolamine; ethanesulfonate; Ethanol; Ezetimibe; Ezetimibe Glucuronide; formaldehyde; 5-Fluorocytosine; Fe2+; Fe3+; Ferrichrome; Folate; Formate; D-Fructose; D-Fructuronate; L-Fucose 1-phosphate; Fumarate; fluvastatin; fluvstatin-glucuronide; des-isopropyl-dihydro-fluvastatin-tetranor; des-isopropyl-dihydro-fluvastatin-tetranor-glucuronide; D-Glucose 6-phosphate; D-Galactose; D-Galactarate; D-Galactonate; galactitol; D-Galacturonate; D-Glucosamine; gamma-butyrobetaine; glycocholate; glucuronide-conjugate of 3-methoxy-acetaminophen; D-glucose; D-gluconate; D-glucarate(2-); D-glucuronate; L-glutamine; Galantamine; Galantamine Glucuronide; L-glutamate; Glycine; Glycyl-L-asparagine; Glycyl-L-aspartate; glycine betaine; Glycerol; Glycerol 3-phosphate; glycolate; Gly-Cys; Glycyl-L-glutamine; Glycyl-L-glutamate; Glycylleucine; Glycyl-L-methionine; Glycylphenylalanine; Glycylproline; Glycyl-L-tyrosine; Gemfibrozil; Gemfibrozil 1-O-Beta-Glucuronide; Gemfibrozil M1 (4-Ring Hydroxylated Metabolite); Gemfibrozil M2 (Benzyl Alcohol Metabolite); Gemfibrozil M3 (Benzoic Acid Metabolite).
Boundary reactions, extracellular space, both ways: M3 Glucuronide; M2 Glucuronide; M1 Glucuronide; Guanosine; glucuronide-thiomethyl-acetaminophen conjugate; proton; Hydrogen; Water; Hexadecanoate (n-C16:0); hexanesulfonate; Hg2+; L-histidine; Hesperetin; Hesperetin 3,7-Diglucuronide; Hesperetin 3-O-Glucuronide (Aglycone Of Hesperidin); Hesperetin 3-O-Sulfate; Hesperetin 3-O-Glucuronide 7-Sulfate; Hesperetin 7-O-Glucuronide (Aglycone Of Hesperidin); Hesperetin 7-O-Sulfate; Hesperetin 7-O-Glucuronide 3-Sulfate; Hypoxanthine; ibuprofen-S; ibuprofen acyl glucuronide; L-Idonate; L-isoleucine; Indomethacin; Indomethacin Glucuronide; indole-3-acetate; Indole; Inosine; Indinavir; Indanyl Glucuronide M1; Isethionic acid; Isoniazid; Isosorbide 5-Mononitrate; Isosorbide 5-Mononitrate 2-Beta-D-Glucuronide; potassium; Ketoprofen (2-(3-Benzoylphenyl)Propionic Acid); Ketoprofen Glucuronide; D-lactate; L-lactate; Lactulose; Lactose; L-leucine; Losartan-E3174/ losartan-M6; Losartan; Losartan-N1-glucuronide; Losartan-M4 (glucuronide derivative); Losartan-N2-glucuronide / Losartan-M7; L-lysine; L-malate; Maltose; Maltohexaose; maltotriose; D-Mannose; D-Mannose 6-phosphate; mannotriose (beta-1,4); Midazolam; Midazolam Glucuronide; Midazolam-Glucuronide; methanol; D-Methionine; L-methionine; L-methionyl-L-alanine; L-methionine-R-sulfoxide; L-Methionine Sulfoxide; magnesium; Misonidazole; Misonidazole Glucuronide; Mn2+; D-Mannitol; 3-(n-Morpholino)Propanesulfonic Acid; Menaquinone 7; Menaquinone 8; Morphine; Morphine 3-Glucuronide; Morphine 6-Glucuronide; methanesulfonate; Metronidazole; Metronidazole Beta-D-Glucuronide; Sodium; Nicotinate; Nicotinamide; Ammonium; NMN; Nitrite; Nitrate; Nisoldipine (M5); Nisoldipine (M5) Glucuronide; Norverapamil; Norverapamil Glucuronide; O2; octadecanoate (n-C18:0); O-Desmethylepigalantamine; O-Desmethylepigalantamine Glucuronide; O-Desmethylgalantamine; O-Desmethylgalantamine Glucuronide; Etravarine Monohydroxylated (M1, M2, M3); Etravarine Monohydroxylated Glucuronide (M7); P-Hydroxyphenobarbital; Phenobarbital O-Glucuronide; Ornithine; oxalate(2-); phenylacetate; Lead; p-Cresol; L-phenylalanine; Protoheme; p-hydroxyphenylpropionic acid; 3-(3-Hydroxyphenyl)Propionate Glucuronide; Phenacetin Glucuronide; hydrogenphosphate; Pimelate; (R)-Pantothenate; Propionate; Diphosphate; Phenylpropanoate; L-proline; Probenecid; Probenecid Acyl Beta-D-Glucuronide; Prontosil; Prontosil Glucuronide; Propranolol; Propranolol Glucuronide; Paroxetine Mi; Paroxetine Mii; Paroxetine Mii Glucuronide; Paroxetine Mi Glucuronide; Putrescine; pitavastatin; pitavastatin-glucuronide; pravastatin; pravastatin glucuronide; Pyridoxamine; Pyridoxal; Pyridoxine; R406; Lactam N-Glucuronide Of R406; R529; Glucuronide R529; R788 (Fostamatinib); Regorafenib; regorafenib-N-ß-glucuronide; Repaglinide; Repaglinide Acyl-Beta-D-Glucuronide; D-ribose; Riboflavin; L-Rhamnose; SKF 104557 (N-Despropyl Ropinirole); SKF 104557 Carbamyl Glucuronide.
Boundary reactions, extracellular space, both ways: SKF 96990; SKF 96990 Glucuronide; Hydroxy Ropinirole; SKF 89124 Glucuronide; rosuvastatin; rosuvastatin-glucuronide; Salicin; Sb-611855 (Intermediate Of M3); Sb_Y (Intermediate Of M4); D-glucitol; SCH 488128; SCH 57871; SCH 57871 Glucuronide; selenate; selenite; D-serine; L-serine; Nw 1689 (N-Dealkylated Safinamide); Nw 1689 Acyl Glucuronide; Sulfathiazole; Sulfathiazole Glucuronide; Siroheme; simvastatin-acyl-glucuronide; 2-Sulfamoylacetylphenol; 2-Sulfamoylacetylphenol Glucuronide; simvastatin dihydroxy acid form; SN-38; SN38 glucuronide; sulfate; Spermidine; Sulfinpyrazone; Sulfinpyrazone Glucuronide; Sulfinpyrazone Sulfone; Sulfinpyrazone Sulfone Glucuronide; Sitagliptin; Sitagliptin M3 (Ether Glucuronide Conjugate Of A Hydroxylated Derivative); Sitagliptin M4 (N-Carbomyl Glucuronide Conjugate); Stachyose; Succinate; Sucrose; sulfoacetate; D-Tagaturonate; N-(2-Methyl-3-Chlorophenyl)-Anthranilic Acid; Taurine; taurocholate; taurochenodeoxycholate; Troglitazone; Troglitazone Glucuronide; 5,6,7,8-Tetrahydrofolate; Thiamin; L-threonine; thiomethyl-sulphoxide-conjugate-acetaminophen; Thymidine; Tolfenamic Acid; Tolfenamic Acid 1A; Tolfenamic Acid 1B; Tolfenamic Acid 1X; Tolfenamic Acid 2; Tolfenamic Acid 2A; Tolfenamic Acid 3; Tolfenamic Acid 4; N-(2-Hydroxymethyl-3-Chlorophenyl)-Anthranilic Acid; N-(2-Hydroxymethyl-3-Chloro-4-Hydroxyphenyl)-Anthranilic Acid; N-(2-Formyl-3-Chlorophenyl) Anthranilic Acid; N-(2-Methyl-3- Chloro-4-Hydroxyphenyl)-Anthranilic Acid; Tolfenamic Acid M4A; N-(2-Methyl-3-Chloro-5-Hydroxyphenyl)-Anthranilic Acid; Tolfenamic Acid M5A; Tolfenamic Acid M5B; N-(2-Carboxy-3-Chlorophenyl)-Anthranilic Acid; N-(2-Methyl-3-Chloro-4-Metoxyphenyl)-Anthranilic Acid; Telmisartan; Telmisartan Glucuronide; trimethylamine; thiomethyl-conjugate-acetaminophen; Trimethylamine N-oxide; Tolcapone; Tolcapone N-Acetyl Amino Metabolite; Tolcapone N-Acetyl Amino Glucuronide; Tolcapone Amine Derivative; Tolcapone Amine Glucuronide; Tolcapone 3-Beta-D-Glucuronide; Tempol 1-O-Glucuronide And 4-O-Glucoside; Tempol 4-O-Glucoside; Tempol 4-O-Glucuronide; Tempol Hydroxylamine; Trehalose; L-tryptophan; thiomethyl-sulphoxide-acetaminophen-glucuronide; thiosulfate(2-); tetradecanoate (n-C14:0); L-tyrosine; uracil; Uridine; L-valine; Xanthine; xanthosine; aldehydo-D-xylose; Zinc.

Genes: WAU_RS0123990, WP_001276104.1, WAU_RS23080, WAU_RS00150, WAU_RS00875, WAU_RS17705, WAU_RS19710, WAU_RS08920, WAU_RS02075, WP_001298010.1, WP_000918851.1, WAU_RS05165, WP_000842456.1, WAU_RS05430, WAU_RS02065, WAU_RS05345, WAU_RS18380, WAU_RS14090, WP_001304419.1, WAU_RS15425, WAU_RS09840, WP_001513874.1, WP_000059111.1, WAU_RS02060, WAU_RS01540, WAU_RS04100, WAU_RS04075, WAU_RS04105, WAU_RS00605, WAU_RS08025, WAU_RS12415, WAU_RS20500, WAU_RS04045, WAU_RS04080, WAU_RS03715, WAU_RS02400, WAU_RS16325, WAU_RS11665, WAU_RS19690, WAU_RS04005, WAU_RS15475, WAU_RS21985, WAU_RS04055, WAU_RS04740, WAU_RS08975, WAU_RS04640, WAU_RS04060, WAU_RS04070, WAU_RS04065, WAU_RS04040, WAU_RS19190, WAU_RS04115, WAU_RS04010, WAU_RS12405, WAU_RS04035, WAU_RS04020, WAU_RS04635, WAU_RS02405, WAU_RS05170, WAU_RS04455, WAU_RS04085, WAU_RS21995, WAU_RS02760, WAU_RS04015, WAU_RS04025, WAU_RS12395, WAU_RS04090, WAU_RS04130, WAU_RS03905, WAU_RS04095, WAU_RS19785, WAU_RS04120, WAU_RS22685, WAU_RS06695, WAU_RS04050, WAU_RS04030, WAU_RS04125, WAU_RS12400, WAU_RS00600, WAU_RS08040, WAU_RS21980, WAU_RS04140, WAU_RS12795, WAU_RS04450, WAU_RS21700, WP_000004421.1, WAU_RS04175, WAU_RS00610, WAU_RS10415, WAU_RS08490, WAU_RS03900, WAU_RS11715, WAU_RS02055, WAU_RS17695, WAU_RS12410, WAU_RS00870, WAU_RS19185, WAU_RS16155, WAU_RS18095, WAU_RS20510, WAU_RS07770, WAU_RS02755, WP_000437380.1, WAU_RS05160, WAU_RS00595, WAU_RS09395, WAU_RS04135, WAU_RS05210, WAU_RS08035, WP_000239730.1, WAU_RS02050, WAU_RS04720, WP_001031057.1, WAU_RS00590, WAU_RS08255

Subsystem: Exchange/demand reaction